Path2Models BMID000000142284: Biosynthesis of ansamycins
Organism: Streptomyces cattleya (strain ATCC 35852 / DSM 46488 / JCM 4925 / NBRC 14057 / NRRL 8057)
1 reaction and 3 genes.
The model assigns no subsystems; reactions are grouped by the KEGG pathway of their KEGG reaction, so a group may be only a fragment of its pathway. Arrows are two-way because the pipeline did not curate directions.

- sedoheptulose 7-phosphate(2-) + 1-deoxy-1-imino-D-erythrose 4-phosphate <-> 3-amino-3-deoxy-D-fructose 6-phosphate + D-ribose 5-phosphate in the intracellular. sedoheptulose-7-phosphate:D-glyceraldehyde-3-phosphate glycolaldehydetransferase (EC 2.2.1.-, 2.2.1.1), encoded by SCATT_10910 or SCATT_49750 or SCATT_49760. KEGG R06590.

Genes: SCATT_10910, SCATT_49750, SCATT_49760